# Cardiolipin Biosynthesis CL(a-13:0/16:0/23:0/24:0) (SMP0684918)

Organism: Rattus norvegicus
Category: Metabolite Pathway / Metabolic
Propagated by homology from SMP0234743

## Summary
Cardiolipin (CL) is an important component of the inner mitochondrial membrane where it constitutes about 20% of the total lipid composition. It is essential for the optimal function of numerous enzymes that are involved in mitochondrial energy metabolism (Wikipedia). Cardiolipin biosynthesis occurs mainly in the mitochondria, but there also exists an alternative synthesis route for CDP-diacylglycerol that takes place in the endoplasmic reticulum. This second route may supplement this pathway. All membrane-localized enzymes are coloured dark green in the image. First, dihydroxyacetone phosphate (or glycerone phosphate) from glycolysis is used by the cytosolic enzyme glycerol-3-phosphate dehydrogenase [NAD(+)] to synthesize sn-glycerol 3-phosphate. Second, the mitochondrial outer membrane enzyme glycerol-3-phosphate acyltransferase esterifies an acyl-group to the sn-1 position of sn-glycerol 3-phosphate to form 1-acyl-sn-glycerol 3-phosphate (lysophosphatidic acid or LPA). Third, the enzyme 1-acyl-sn-glycerol-3-phosphate acyltransferase converts LPA into phosphatidic acid (PA or 1,2-diacyl-sn-glycerol 3-phosphate) by esterifying an acyl-group to the sn-2 position of the glycerol backbone. PA is then transferred to the inner mitochondrial membrane to continue cardiolipin synthesis. Fourth, magnesium-dependent phosphatidate cytidylyltransferase catalyzes the conversion of PA into CDP-diacylglycerol. Fifth, CDP-diacylglycerol--glycerol-3-phosphate 3-phosphatidyltransferase synthesizes phosphatidylglycerophosphate (PGP). Sixth, phosphatidylglycerophosphatase and protein-tyrosine phosphatase dephosphorylates PGP to form phosphatidylglycerol (PG). Last, cardiolipin synthase catalyzes the synthesis of cardiolipin by transferring a phosphatidyl group from a second CDP-diacylglycerol to PG. It requires a divalent metal cation cofactor.

## References
PMID 15057822, PMID 22673903, PMID 15489334, PMID 15632090